One subsystem of EMBL GEMs Ramlibacter tataouinensis TTB310, a genome-scale metabolic model of Ramlibacter tataouinensis TTB310: 7 reactions and 7 genes.
The model file names no subsystems; reactions are grouped by the subsystem or pathway that their identifiers have in BiGG, VMH, KEGG or MetaCyc, so a group may be only a fragment of its pathway.

1. Acetyl-CoA synthetase, EC 6.2.1.1
   Acetate + ATP + CoA -> Acetyl-CoA + AMP + Diphosphate  (cytosol)
   Genes: WP_013900361.1 or WP_013900917.1 or WP_041674919.1

2. Aldose reductase (acetol)
   Acetol + H+ + NADPH -> (S)-Propane-1,2-diol + NADP+  (cytosol)

3. Lactate racemase, EC 5.1.2.1
   L-Lactate <-> D-Lactate  (cytosol)

4. D-Lactaldehyde NAD+ oxidoreductase (glutathione-formylating)
   Reduced glutathione + D-Lactaldehyde + NAD+ <-> H+ + (R)-S-Lactoylglutathione + NADH  (cytosol)
   Genes: WP_013899397.1

5. Oxaloacetate decarboxylase, EC 4.1.1.3
   H+ + Oxaloacetate -> CO2 + Pyruvate  (cytosol)
   Genes: WP_013900453.1

6. Alcohol dehydrogenase  reverse rxn  acetaldehyde   ethanol, EC 1.1.1.71
   Acetaldehyde + H+ + NADH -> Ethanol + NAD+  (cytosol)
   Genes: WP_013901718.1

7. Alcohol dehydrogenase (ethanol), EC 1.1.1.71
   Ethanol + NAD+ <-> Acetaldehyde + H+ + NADH  (cytosol)
   Genes: WP_013899397.1 or WP_013901718.1 or WP_013903101.1

Subsystem: Pyruvate metabolism